One subsystem of 1732.0 (lanl/friendlyNets), a genome-scale metabolic model of Eubacterium oxidoreducens: 10 reactions and 5 genes.
The model file names no subsystems; reactions are grouped by the subsystem or pathway that their identifiers have in BiGG, VMH, KEGG or MetaCyc, so a group may be only a fragment of its pathway.

reaction | equation | compartment | EC | gene rule | PMID
D-ribulose 5-phosphate formate-lyase (L-3,4-dihydroxybutan-2-one 4-phosphate-forming) | D-Ribulose5-phosphate => Formate + 3-4-dihydroxy-2-butanone4-phosphate + H+ | cytosol | 4.1.99.12 | SDB33261.1 | -
5-amino-6-(D-ribitylamino)uracil butanedionetransferase | 4--1-D-Ribitylamino-5-aminouracil + 3-4-dihydroxy-2-butanone4-phosphate => 6-7-Dimethyl-8--1-D-ribityllumazine + 2 H2O + Phosphate + H+ | cytosol | 2.5.1.78 | SDB33251.1 | -
6,7-Dimethyl-8-(1-D-ribityl)lumazine:6,7-dimethyl-8-(1-D-ribityl)lumazine 2,3-butanediyltransferase | H+ + 2 6-7-Dimethyl-8--1-D-ribityllumazine => Riboflavin + 4--1-D-Ribitylamino-5-aminouracil | cytosol | 2.5.1.9 | SDB33272.1 | -
ATP:riboflavin 5'-phosphotransferase | Riboflavin + ATP => FMN + ADP + H+ | cytosol | 2.7.1.26 | SDB09952.1 | -
ATP:FMN adenylyltransferase | ATP + FMN => PPi + FAD | cytosol | 2.7.7.2 | SDB09952.1 | -
GTP 7,8-8,9-dihydrolase (diphosphate-forming) | 3 H2O + GTP => 2,5-Diamino-6-(5'-phosphoribosylamino)-4-pyrimidineone + PPi + Formate + 3 H+ | cytosol | 3.5.4.25 | SDB33261.1 | -
2,5-Diamino-6-hydroxy-4-(5-phosphoribosylamino)-pyrimidine 2-aminohydrolase | H2O + H+ + 2,5-Diamino-6-(5'-phosphoribosylamino)-4-pyrimidineone => 5-Amino-6--5-phosphoribosylaminouracil + NH3 | cytosol | 3.5.4.26 | SDB33279.1 | -
5-amino-6-(5-phosphoribitylamino)uracil:NADP+ 1'-oxidoreductase | 5-Amino-6--5-phosphoribitylaminouracil + NADP <=> NADPH + H+ + 5-Amino-6--5-phosphoribosylaminouracil | cytosol | 1.1.1.193 | SDB33279.1 | -
2,5-diamino-6-(5-phospho-D-ribitylamino)pyrimidin-4(3H)-one:NAD+ 1'-oxidoreductase | NADH + H+ + 2,5-Diamino-6-(5'-phosphoribosylamino)-4-pyrimidineone => NAD + 2,5-diamino-6-ribitylamino-4(3H)-pyrimidinone 5'-phosphate | cytosol | 1.1.1.302 | - | -
2,5-diamino-6-ribitylamino-4(3H)-pyrimidinone 5'-phosphate deaminase | 2,5-diamino-6-ribitylamino-4(3H)-pyrimidinone 5'-phosphate + H2O + H+ => NH3 + 5-Amino-6--5-phosphoribitylaminouracil | cytosol | 3.5.4.- | SDB33279.1 | -

Genes: SDB33261.1, SDB09952.1, SDB33251.1, SDB33272.1, SDB33279.1

Subsystem: Riboflavin metabolism